Alanine, aspartate and glutamate metabolism in Gardnerella vaginalis
Subsystem of 2702.329 (emmamglass/Gardnerella_Pangenome), a genome-scale metabolic model of Gardnerella vaginalis. It holds 11 reactions and 14 genes.
The model file names no subsystems; reactions are grouped by the subsystem or pathway that their identifiers have in BiGG, VMH, KEGG or MetaCyc, so a group may be only a fragment of its pathway.
Gene identifiers with a prefix, such as frc:KX01_641, appear to be sequence matches in KEGG and can belong to other species.

1. ASNN, EC 3.5.1.1, 3.5.1.38
   L-Asparagine + H2O → L-Aspartate + NH3  (cytosol)
   Genes: frc:KX01_641

2. ARGSS, EC 6.3.4.5
   Citrulline + ATP + L-Aspartate → PPi + AMP + 2 H+ + L-Argininosuccinate  (cytosol)
   Genes: gvg:HMPREF0421_20588

3. 2-(Nomega-L-arginino)succinate arginine-lyase (fumarate-forming), EC 4.3.2.1
   L-Argininosuccinate ⇌ L-Arginine + Fumarate  (cytosol)
   Genes: gvg:HMPREF0421_20589

4. 2-oxoglutarate-glutamate aminotransferase, EC 2.6.1.1
   2-Oxoglutarate + L-Aspartate ⇌ L-Glutamate + Oxaloacetate  (cytosol)
   Genes: gvh:HMPREF9231_1230

5. Glutamate-Ammonia Ligase, EC 6.3.1.2
   ATP + NH3 + L-Glutamate → L-Glutamine + ADP + Phosphate + H+  (cytosol)
   Genes: gvg:HMPREF0421_20432 or gvg:HMPREF0421_20521

6. Glucosamine--Fructose-6-Phosphate Aminotransferase (Isomerizing), EC 2.6.1.16
   L-Glutamine + D-fructose-6-phosphate ⇌ L-Glutamate + D-Glucosamine phosphate  (cytosol)
   Genes: gvh:HMPREF9231_0647

7. GOGAT, EC 1.4.1.13
   NADP + 2 L-Glutamate ⇌ NADPH + 2-Oxoglutarate + L-Glutamine + H+  (cytosol)
   Genes: dps:DP0632 or pho:PH0876

8. Glutamate Dehydrogenase 2, EC 1.4.1.3, 1.4.1.4
   H2O + NADP + L-Glutamate ⇌ NADPH + NH3 + 2-Oxoglutarate + H+  (cytosol)
   Genes: dps:DP0632 or pho:PH0876

9. ALT, EC 2.6.1.2
   2-Oxoglutarate + L-Alanine ⇌ Pyruvate + L-Glutamate  (cytosol)
   Genes: gvg:HMPREF0421_20798 or gvh:HMPREF9231_0108

10. GLUN, EC 3.5.1.2, 3.5.1.38, 6.3.5.4
   H2O + L-Glutamine → NH3 + L-Glutamate  (cytosol)
   Genes: gvh:HMPREF9231_0807 or gvh:HMPREF9231_0806 or haxi:HAALTHF_04080n

11. L-Aspartate:ammonia ligase (AMP-forming), EC 6.3.1.1, 6.3.5.4
   ATP + NH3 + L-Aspartate → PPi + AMP + 2 H+ + L-Asparagine  (cytosol)